ec042 (PaulineGHG/aucomana): anaerobic energy metabolism (invertebrates, cytosol)
Organism: an organism or community that the file does not name
4 reactions and 14 genes.

1. alanine racemase, catabolic (ALARACECAT-RXN)
   L-alanine <=> D-alanine  (cytosol)
   Genes: (EC042_4421) or (EC042_1239) or (EC042_1790)

2. aspartate aminotransferase (ASPAMINOTRANS-RXN)
   L-aspartate + 2-oxoglutarate <=> oxaloacetate + L-glutamate  (cytosol)
   Genes: (EC042_2531) or (EC042_1019) or (EC042_2598) or (EC042_1567)

3. NAD-dependent malic enzyme (MALATE-DEH-RXN)
   (S)-malate + NAD+ <=> H+ + oxaloacetate + NADH  (cytosol)
   Genes: (EC042_3521) or (EC042_1612) or (EC042_2451) or (EC042_0891) or (EC042_3881)

4. pyruvate kinase I (PEPDEPHOS-RXN)
   phosphoenolpyruvate + ADP + H+ => pyruvate + ATP  (cytosol)
   Genes: (EC042_1843) or (EC042_2021)